One subsystem of Ruminococcus sp. 5_1_39BFAA (cgj-tang/MAMBO_MCMC_run), a genome-scale metabolic model of Ruminococcus sp. 5: 5 reactions and 4 genes.
The model file names no subsystems; reactions are grouped by the subsystem or pathway that their identifiers have in BiGG, VMH, KEGG or MetaCyc, so a group may be only a fragment of its pathway.

1. 4-hydroxy-3-methylbut-2-enyl diphosphate reductase (NADP), reversible, EC 1.17.1.2
   1-hydroxy-2-methyl-2-(E)-butenyl 4-diphosphate + proton + Nicotinamide adenine dinucleotide phosphate - reduced <-> Dimethylallyl diphosphate + Water + Nicotinamide adenine dinucleotide phosphate  (cytosol)
   Genes: 0000000.0.peg.976 [g271] and 0000000.0.peg.977 [g272]

2. 1-deoxy-D-xylulose reductoisomerase, reversible, EC 1.1.1.267
   1-deoxy-D-xylulose 5-phosphate + proton + Nicotinamide adenine dinucleotide phosphate - reduced <-> 2-C-methyl-D-erythritol 4-phosphate + Nicotinamide adenine dinucleotide phosphate  (cytosol)
   Genes: 0000000.0.peg.2948 [g285]

3. isopentenyl-diphosphateNAD(P)+ oxidoreductase, EC 1.17.1.2
   1-hydroxy-2-methyl-2-(E)-butenyl 4-diphosphate + proton + Nicotinamide adenine dinucleotide phosphate - reduced -> Water + Isopentenyl diphosphate + Nicotinamide adenine dinucleotide phosphate  (cytosol)
   Genes: 0000000.0.peg.976 [g271] and 0000000.0.peg.977 [g272]

4. geranylgeranyltranstransferase, EC 2.5.1.81
   2-trans,6-trans,10-trans-geranylgeranyl diphosphate(3-) + Isopentenyl diphosphate -> all-trans-Pentaprenyl diphosphate + Diphosphate  (cytosol)
   Genes: 0000000.0.peg.766 [g317]

5. trans-pentaprenyltranstransferase, EC 2.5.1.90
   Isopentenyl diphosphate + all-trans-Pentaprenyl diphosphate -> all-trans-Hexaprenyl diphosphate + Diphosphate  (cytosol)
   Genes: 0000000.0.peg.766 [g317]

Subsystem: Terpenoid backbone biosynthesis